Iron uptake and metabolism in an organism or community that the file does not name
Subsystem of SRR9274992.asm1 (Gibbons-Lab/2021_microbiome_course_data), a genome-scale metabolic model of an organism or community that the file does not name. It holds 6 reactions and 2 genes.
The model file names no subsystems; reactions are grouped by the subsystem or pathway that their identifiers have in BiGG, VMH, KEGG or MetaCyc, so a group may be only a fragment of its pathway.

1. Iron transport from ferric dicitrate via ABC system  periplasm (FE3DCIT2abcpp)
   ATP [cytosol] + Fe(III)dicitrate [periplasm] + H2O [cytosol] → ADP [cytosol] + Fe(III)dicitrate [cytosol] + H+ [cytosol] + Phosphate [cytosol]
   Genes: k141_8_82

2. Ferric dicitrate chelation (FE3DCITCH)
   2 Citrate + Iron (Fe3+) ⇌ Fe(III)dicitrate  (cytosol)
   Genes: none (spontaneous)

3. Ferrypioverdine  Pputida specific  Ton dependent transport (FE3PYOVD2tonex)
   Ferrypyoverdine P putida KT2440 specific [extracellular space] + H+ [periplasm] → Ferrypyoverdine P putida KT2440 specific [periplasm] + H+ [cytosol]

4. Ferrypyoverdine  dissociation reduction  Pputida specific (FE3PYOVDDR2)
   2 Ferrypyoverdine P putida KT2440 specific + Reduced pyrroloquinoline-quinone ⇌ 2 Fe2+ + 2 H+ + Pyrroloquinoline-quinone + 2 Pyoverdine P putida specific  (periplasm)

5. Pyoverdine export system (PYOVD2tex)
   ATP [cytosol] + H2O [cytosol] + Pyoverdine P putida specific [periplasm] → ADP [cytosol] + H+ [cytosol] + Phosphate [cytosol] + Pyoverdine P putida specific [extracellular space]
   Genes: k141_49_156

6. Ferripyoverdine complex formation  P putida KT2440 specific (FE3PYOVDL2)
   Iron (Fe3+) + Pyoverdine P putida specific ⇌ Ferrypyoverdine P putida KT2440 specific  (extracellular space)
   Genes: none (spontaneous)